A KEGG organism pathway
Organism: Legionella clemsonensis (Prokaryotes > Bacteria > other Gammaproteobacteria > Legionella)
Projected from a reference pathway through KEGG orthologs, so not all of it need apply to this organism.

Reaction sequence 1:
1. Oxaloacetate + Acetyl-CoA => Citrate. Citrate + CoA <=> Acetyl-CoA + H2O + Oxaloacetate (R00351, EC 2.3.3.1, 2.3.3.5). Catalysed by citrate synthase: gltA_2 (clem_05750); 2-methylcitrate synthase: prpC (clem_06555).
2. Citrate => Isocitrate. Citrate <=> cis-Aconitate + H2O (R01325, EC 4.2.1.3). Catalysed by aconitate hydratase A / 2-methylisocitrate dehydratase: acnA (clem_07585). Then: Isocitrate <=> cis-Aconitate + H2O (R01900, EC 4.2.1.3). Catalysed by aconitate hydratase A / 2-methylisocitrate dehydratase: acnA. Alternatively: Citrate <=> Isocitrate (R01324, EC 4.2.1.3). Catalysed by aconitate hydratase A / 2-methylisocitrate dehydratase: acnA.
3. Isocitrate => 2-Oxoglutarate. Isocitrate + NADP+ <=> Oxalosuccinate + NADPH + H+ (R01899, EC 1.1.1.42). Catalysed by isocitrate dehydrogenase: icd (clem_09085). Then: Oxalosuccinate <=> 2-Oxoglutarate + CO2 (R00268, EC 1.1.1.42). Catalysed by isocitrate dehydrogenase: icd. Alternatively: Isocitrate + NADP+ <=> 2-Oxoglutarate + CO2 + NADPH + H+ (R00267, EC 1.1.1.42). Catalysed by isocitrate dehydrogenase: icd.

Further reactions:
* Pyruvate => (S)-2-Acetolactate. (S)-2-Acetolactate + CO2 <=> 2 Pyruvate (R00226, EC 2.2.1.6). Catalysed by acetolactate synthase I/II/III large subunit: alsS_1 (clem_02125), alsS_2 (clem_13030).
* 3-Methyl-2-oxobutanoic acid <=> L-Valine. L-Valine + 2-Oxoglutarate <=> 3-Methyl-2-oxobutanoic acid + L-Glutamate (R01214, EC 2.6.1.42). Catalysed by branched-chain amino acid aminotransferase: ilvE (clem_06680).
* 2-Oxobutanoate => (S)-2-Aceto-2-hydroxybutanoate. Pyruvate + 2-Oxobutanoate <=> (S)-2-Aceto-2-hydroxybutanoate + CO2 (R08648, EC 2.2.1.6). Catalysed by acetolactate synthase I/II/III large subunit: alsS_1, alsS_2.
* (S)-3-Methyl-2-oxopentanoic acid <=> L-Isoleucine. L-Isoleucine + 2-Oxoglutarate <=> (S)-3-Methyl-2-oxopentanoic acid + L-Glutamate (R02199, EC 2.6.1.42). Catalysed by branched-chain amino acid aminotransferase: ilvE.
* N-Acetyl-L-glutamate 5-semialdehyde => N-Acetylornithine. N-Acetylornithine + 2-Oxoglutarate <=> N-Acetyl-L-glutamate 5-semialdehyde + L-Glutamate (R02283, EC 2.6.1.11). Catalysed by acetylornithine/N-succinyldiaminopimelate aminotransferase: argD (clem_00565).
* N-Acetylornithine => L-Ornithine. N-Acetylornithine + H2O <=> Acetate + L-Ornithine (R00669, EC 3.5.1.16). Catalysed by acetylornithine deacetylase: argE (clem_00955).
* L-Aspartate => 4-Phospho-L-aspartate. ATP + L-Aspartate <=> ADP + 4-Phospho-L-aspartate (R00480, EC 2.7.2.4). Catalysed by aspartate kinase: ask (clem_03990).
* 4-Phospho-L-aspartate => L-Aspartate 4-semialdehyde. L-Aspartate 4-semialdehyde + Orthophosphate + NADP+ <=> 4-Phospho-L-aspartate + NADPH + H+ (R02291, EC 1.2.1.11). Catalysed by aspartate-semialdehyde dehydrogenase: asd2 (clem_11295).
* Links 2-Oxoglutarate + L-Phenylalanine and L-Glutamate + Phenylpyruvate. L-Phenylalanine + 2-Oxoglutarate <=> Phenylpyruvate + L-Glutamate (R00694, EC 2.6.1.1). Catalysed by aspartate aminotransferase: aspC (clem_03830), clem_14605.
* Links 2-Oxoglutarate + L-Tyrosine and L-Glutamate + 3-(4-Hydroxyphenyl)pyruvate. L-Tyrosine + 2-Oxoglutarate <=> 3-(4-Hydroxyphenyl)pyruvate + L-Glutamate (R00734, EC 2.6.1.1). Catalysed by aspartate aminotransferase: aspC, clem_14605.
* 2-Oxoglutarate => Succinyl-CoA. 2 Reduced ferredoxin + Succinyl-CoA + CO2 + 2 H+ <=> 2 Oxidized ferredoxin + 2-Oxoglutarate + CoA (R01197, EC 1.2.7.11, 1.2.7.3). Catalysed by 2-oxoglutarate/2-oxoacid ferredoxin oxidoreductase subunit alpha: korA (clem_04650); 2-oxoglutarate/2-oxoacid ferredoxin oxidoreductase subunit beta: korB (clem_04655).
* 2-Oxoglutarate => Succinyl-CoA. 2-Oxoglutarate + CoA + NAD+ <=> Succinyl-CoA + CO2 + NADH + H+ (R08549, EC 1.2.1.105). Catalysed by 2-oxoglutarate dehydrogenase E1 component: sucA (clem_01705); dihydrolipoyl dehydrogenase: lpdA (clem_05695); 2-oxoglutarate dehydrogenase E2 component (dihydrolipoamide succinyltransferase): sucB (clem_01710).
* 2-Oxoadipate => Glutaryl-CoA. 2-Oxoadipate + CoA + NAD+ <=> Glutaryl-CoA + CO2 + NADH + H+ (R01933, EC 1.2.1.-). Catalysed by dihydrolipoyl dehydrogenase: lpdA; 2-oxoglutarate dehydrogenase E2 component (dihydrolipoamide succinyltransferase): sucB.
* Pyruvate => Acetyl-CoA. Pyruvate + CoA + NAD+ <=> Acetyl-CoA + CO2 + NADH + H+ (R00209, EC 1.2.1.104). Catalysed by pyruvate dehydrogenase E1 component: aceE (clem_05685); dihydrolipoyl dehydrogenase: lpdA; pyruvate dehydrogenase E2 component (dihydrolipoyllysine-residue acetyltransferase): aceF (clem_05690).
* Pyruvate => Acetyl-CoA. 2 Reduced ferredoxin + Acetyl-CoA + CO2 + 2 H+ <=> 2 Oxidized ferredoxin + Pyruvate + CoA (R01196, EC 1.2.7.11). Catalysed by 2-oxoglutarate/2-oxoacid ferredoxin oxidoreductase subunit alpha: korA; 2-oxoglutarate/2-oxoacid ferredoxin oxidoreductase subunit beta: korB.
* 3-Methyl-2-oxobutanoic acid => 2-Methylpropanoyl-CoA. 3-Methyl-2-oxobutanoic acid + CoA + NAD+ <=> 2-Methylpropanoyl-CoA + CO2 + NADH + H+ (R01210, EC 1.2.1.25). Catalysed by 2-oxoisovalerate dehydrogenase E1 component subunit alpha: pdhA (clem_07035); 2-oxoisovalerate dehydrogenase E1 component subunit beta: pdhB_2 (clem_07040); dihydrolipoyl dehydrogenase: lpdA; 2-oxoisovalerate dehydrogenase E2 component (dihydrolipoyl transacylase): pdhC (clem_07045); 2-oxoisovalerate dehydrogenase E1 component: pdhB_1 (clem_02070).
* 2-Oxobutanoate <=> (S)-2-Aminobutanoate. (S)-2-Aminobutanoate + 2-Oxoglutarate <=> 2-Oxobutanoate + L-Glutamate (R10991, EC 2.6.1.42). Catalysed by branched-chain amino acid aminotransferase: ilvE.
* (S)-3-Methyl-2-oxopentanoic acid => (S)-2-Methylbutanoyl-CoA. (S)-3-Methyl-2-oxopentanoic acid + CoA + NAD+ <=> (S)-2-Methylbutanoyl-CoA + CO2 + NADH + H+ (R03171, EC 1.2.1.25). Catalysed by 2-oxoisovalerate dehydrogenase E1 component subunit alpha: pdhA; 2-oxoisovalerate dehydrogenase E1 component subunit beta: pdhB_2; dihydrolipoyl dehydrogenase: lpdA; 2-oxoisovalerate dehydrogenase E2 component (dihydrolipoyl transacylase): pdhC; 2-oxoisovalerate dehydrogenase E1 component: pdhB_1.
* Oxaloacetate <=> L-Aspartate. L-Aspartate + 2-Oxoglutarate <=> Oxaloacetate + L-Glutamate (R00355, EC 2.6.1.1). Catalysed by aspartate aminotransferase: aspC, clem_14605.
* 4-Methyl-2-oxopentanoate <=> L-Leucine. L-Leucine + 2-Oxoglutarate <=> 4-Methyl-2-oxopentanoate + L-Glutamate (R01090, EC 2.6.1.42). Catalysed by branched-chain amino acid aminotransferase: ilvE.
* 4-Methyl-2-oxopentanoate => 3-Methylbutanoyl-CoA. 4-Methyl-2-oxopentanoate + CoA + NAD+ <=> 3-Methylbutanoyl-CoA + CO2 + NADH + H+ (R01651, EC 1.2.1.25). Catalysed by 2-oxoisovalerate dehydrogenase E1 component subunit alpha: pdhA; 2-oxoisovalerate dehydrogenase E1 component subunit beta: pdhB_2; dihydrolipoyl dehydrogenase: lpdA; 2-oxoisovalerate dehydrogenase E2 component (dihydrolipoyl transacylase): pdhC; 2-oxoisovalerate dehydrogenase E1 component: pdhB_1.
* Links 2-Oxo-5-methylthiopentanoic acid and Homomethionine. 2-Oxo-5-methylthiopentanoic acid + L-Amino acid <=> Homomethionine + 2-Oxo acid (R08622, EC 2.6.1.-). Catalysed by branched-chain amino acid aminotransferase: ilvE.
* Links 2-Oxo-6-methylthiohexanoic acid and Dihomomethionine. 2-Oxo-6-methylthiohexanoic acid + L-Amino acid <=> Dihomomethionine + 2-Oxo acid (R08626, EC 2.6.1.-). Catalysed by branched-chain amino acid aminotransferase: ilvE.

The pathway described above: 2-Oxocarboxylic acid metabolism - Legionella clemsonensis
KEGG pathway lcd01210
Class: Pathway map

2-Oxocarboxylic acids, also called 2-oxo acids and alpha-keto acids, are the most elementary set of metabolites that includes pyruvate (2-oxopropanoate), 2-oxobutanoate, oxaloacetate (2-oxosuccinate) and 2-oxoglutarate. This diagram illustrates the architecture of chain extension and modification reaction modules for 2-oxocarboxylic acids. The chain extension module RM001 is a tricarboxylic pathway where acetyl-CoA derived carbon is used to extend the chain length by one. The chain modification modules RM002 (including RM032) and RM033, together with a reductive amination step (RC00006 or RC00036), generate basic and branched-chain amino acids, respectively. The modification module RM030 is used in the biosynthesis of glucosinolates, a class of plant secondary metabolites, for conversion to oxime followed by addition of thio-glucose moiety. Furthermore, the chain extension from 2-oxoadipate to 2-oxosuberate is followed by coenzyme B biosynthesis in methonogenic archaea.

Modules complete in this genome:
* Citrate cycle, first carbon oxidation, oxaloacetate => 2-oxoglutarate (M00010)
* Citrate cycle, second carbon oxidation, 2-oxoglutarate => oxaloacetate (M00011)
* Pyruvate oxidation, pyruvate => acetyl-CoA (M00307)
